91892.16 (emmamglass/PATHGENN): C5-Branched dibasic acid metabolism
Organism: Legionella pneumophila subsp. fraseri
5 reactions and 6 genes.
The model file names no subsystems; reactions are grouped by the subsystem or pathway that their identifiers have in BiGG, VMH, KEGG or MetaCyc, so a group may be only a fragment of its pathway.
Identifiers like lpn:lpg0535 are KEGG genes, often of other species, which seem to stand in for this genome's matching genes.

1. Itaconate--CoA ligase (ADP-forming), EC 6.2.1.5
   Itaconate + ATP + CoA <-> ADP + Phosphate + Itaconyl-CoA  (cytosol)
   Genes: lpn:lpg0535 or lpu:LPE509_02680

2. (3S)-Citramalyl-Coa Hydro-Lyase (Itaconyl-Coa-Forming), EC 4.2.1.56
   L-Citramalyl-CoA <-> Itaconyl-CoA + H2O  (cytosol)
   Genes: tmc:LMI_0900

3. Succinyl-CoA:citramalate CoA-transferase, EC 2.8.3.20, 2.8.3.7
   Succinyl-CoA + Itaconate <-> Succinate + Itaconyl-CoA  (cytosol)
   Genes: llo:LLO_3024 or aei:AOY20_13440

4. Succinyl-CoA:citramalate CoA-transferase, EC 2.8.3.7
   S-Citramalate + Succinyl-CoA <-> Succinate + L-Citramalyl-CoA  (cytosol)
   Genes: aei:AOY20_13440

5. (3S)-Citramalyl-Coa Pyruvate-Lyase (Acetyl-Coa-Forming), EC 4.1.3.24, 4.1.3.25
   L-Citramalyl-CoA <-> Pyruvate + Acetyl-CoA  (cytosol)
   Genes: tmc:LMI_0901